One subsystem of Pseudomonas_aeruginosa_SPT18_SEED_model (liaochen1988/Source_code_for_Pseudomonas_Metabolomics_Paper), a genome-scale metabolic model of Pseudomonas aeruginosa: 6 reactions and 1 gene.
The model file names no subsystems; reactions are grouped by the subsystem or pathway that their identifiers have in BiGG, VMH, KEGG or MetaCyc, so a group may be only a fragment of its pathway.

1. hydroxycinnamoyl CoA anthocyanidin 3 5 diglucoside 5 O glucoside 6 O hydroxycinnamoyltransferase, EC 2.3.1.153
   4-Coumaroyl-CoA + Pelargonin ⇌ CoA + Pelargonidin 3-O-beta-D-glucoside 5-O-(6-coumaroyl-beta-D-glucoside)  (cytosol_0)
   Genes: fig|287.6646.peg.6598

2. hydroxycinnamoyl CoA anthocyanidin 3 5 diglucoside 5 O glucoside 6 O hydroxycinnamoyltransferase, EC 2.3.1.153
   Caffeoyl-CoA + Cyanin ⇌ CoA + Cyanidin 3-glucoside 5-caffeoylglucoside  (cytosol_0)
   Genes: fig|287.6646.peg.6598

3. hydroxycinnamoyl CoA anthocyanidin 3 5 diglucoside 5 O glucoside 6 O hydroxycinnamoyltransferase, EC 2.3.1.153
   Caffeoyl-CoA + Delphin ⇌ CoA + Delphinidin 3-glucoside 5-caffoyl-glucoside  (cytosol_0)
   Genes: fig|287.6646.peg.6598

4. hydroxycinnamoyl CoA anthocyanidin 3 5 diglucoside 5 O glucoside 6 O hydroxycinnamoyltransferase, EC 2.3.1.153
   4-Coumaroyl-CoA + Delphin ⇌ CoA + Delphinidin 3-O-beta-D-glucoside 5-O-(6-coumaroyl-beta-D-glucoside)  (cytosol_0)
   Genes: fig|287.6646.peg.6598

5. hydroxycinnamoyl CoA anthocyanidin 3 5 diglucoside 5 O glucoside 6 O hydroxycinnamoyltransferase, EC 2.3.1.153
   Caffeoyl-CoA + Pelargonin ⇌ CoA + Pelargonidin 3-glucoside 5-caffeoylglucoside  (cytosol_0)
   Genes: fig|287.6646.peg.6598

6. hydroxycinnamoyl CoA anthocyanidin 3 5 diglucoside 5 O glucoside 6 O hydroxycinnamoyltransferase, EC 2.3.1.153
   4-Coumaroyl-CoA + Cyanin ⇌ CoA + Cyanidin 3-O-beta-D-glucoside 5-O-(6-coumaroyl-beta-D-glucoside)  (cytosol_0)
   Genes: fig|287.6646.peg.6598

Subsystem: Anthocyanin biosynthesis